MPB_bin_000002 (msysbio/microbetag): Lysine metabolism
Organism: an organism or community that the file does not name
5 reactions and 1 gene.
The model file names no subsystems; reactions are grouped by the subsystem or pathway that their identifiers have in BiGG, VMH, KEGG or MetaCyc, so a group may be only a fragment of its pathway.

1. Lysine oxygenase (LYSMO), EC 1.13.12.2
   L-Lysine + O2 => 5-Aminopentanamide + CO2 + H2O + H+  (cytosol)

2. 5 aminopentanamide amidohydrolase (APENTAMAH2)
   5-Aminopentanamide + H2O + H+ => 5-Aminopentanoate + Ammonium  (cytosol)

3. 5-aminopentanoate:2-oxoglutarate aminotransferase (APTNAT), EC 2.6.1.48
   5-Aminopentanoate + 2-Oxoglutarate <=> L-Glutamate + 5-Oxopentanoate  (cytosol)

4. Glutarate-semialdehyde:NAD+ oxidoreductase (OXPTNDH), EC 1.2.1.20
   H2O + NAD+ + 5-Oxopentanoate <=> Glutarate + 2 H+ + NADH  (cytosol)
   Genes: MPB_bin_000002_contig_000001_1711

5. Glutarate hydroxylase (GLUTARH)
   2-Oxoglutarate + Glutarate + O2 => (S)-2-Hydroxyglutarate + CO2 + Succinate  (cytosol)